One subsystem of R_gnavus (DriesClose/Validation-PaRMMoSaHN), a genome-scale metabolic model of an organism or community that the file does not name: 20 reactions and 6 genes.

- H2O + H+ + Adenosine -> NH3 + Inosine in the cytosol. Adenosine aminohydrolase (EC 3.5.4.4), encoded by BPNJPA_00375.
- Phosphate + Inosine <-> Ribose 1-phosphate + HYXN in the cytosol. inosine:phosphate alpha-D-ribosyltransferase (EC 2.4.2.1), encoded by BPNJPA_00385 or BPNJPA_04320.
- PRPP + HYXN -> PPi + H+ + IMP in the cytosol. IMP:diphosphate phospho-D-ribosyltransferase (EC 2.4.2.8), encoded by BPNJPA_02935.
- Phosphate + Deoxyinosine <-> HYXN + deoxyribose-1-phosphate in the cytosol. Deoxyinosine:orthophosphate ribosyltransferase (EC 2.4.2.2, 2.4.2.4), encoded by BPNJPA_00385 or BPNJPA_00405 or BPNJPA_04320.
- Phosphate + Deoxyguanosine <-> Guanine + deoxyribose-1-phosphate in the cytosol. Deoxyguanosine:orthophosphate ribosyltransferase (EC 2.4.2.2, 2.4.2.4), encoded by BPNJPA_00385 or BPNJPA_00405 or BPNJPA_04320.
- PRPP + Guanine -> PPi + H+ + GMP in the cytosol. GMP:diphosphate 5-phospho-alpha-D-ribosyltransferase (EC 2.4.2.22), encoded by BPNJPA_02935.
- Phosphate + Guanosine <-> Ribose 1-phosphate + Guanine in the cytosol. guanosine:phosphate alpha-D-ribosyltransferase (EC 2.4.2.1), encoded by BPNJPA_00385 or BPNJPA_04320.
- Phosphate + Adenosine <-> Adenine + Ribose 1-phosphate in the cytosol. Adenosine:phosphate alpha-D-ribosyltransferase (EC 2.4.2.1), encoded by BPNJPA_00385 or BPNJPA_04320.
- PRPP + Adenine -> PPi + H+ + AMP in the cytosol. AMP:diphosphate phospho-D-ribosyltransferase (EC 2.4.2.8), encoded by BPNJPA_02935.
- Phosphate + Deoxyadenosine <-> Adenine + deoxyribose-1-phosphate in the cytosol. Deoxyadenosine:orthophosphate ribosyltransferase (EC 2.4.2.1), encoded by BPNJPA_00385 or BPNJPA_04320.
- Phosphate + Deoxyuridine <-> Uracil + deoxyribose-1-phosphate in the cytosol. deoxyuridine:orthophosphate 2-deoxy-D-ribosyltransferase (EC 2.4.2.2, 2.4.2.4), encoded by BPNJPA_00385 or BPNJPA_00405 or BPNJPA_04320.
- Phosphate + Nebularine <-> Ribose 1-phosphate + Purine in the cytosol. purine-nucleoside:phosphate ribosyltransferase (EC 2.4.2.1), encoded by BPNJPA_00385 or BPNJPA_04320.
- Phosphate + N-Ribosylnicotinamide -> H+ + Ribose 1-phosphate + Nicotinamide in the cytosol. N-Ribosylnicotinamide:orthophosphate ribosyltransferase (EC 2.4.2.1), encoded by BPNJPA_00385 or BPNJPA_04320.
- Phosphate + Nicotinate D-ribonucleoside -> H+ + Ribose 1-phosphate + Niacin in the cytosol. Nicotinate D-ribonucleoside:orthophosphate ribosyltransferase (EC 2.4.2.1), encoded by BPNJPA_00385 or BPNJPA_04320.
- Phosphate + Xanthosine -> Ribose 1-phosphate + XAN in the cytosol. Xanthosine:orthophosphate ribosyltransferase (EC 2.4.2.1), encoded by BPNJPA_00385 or BPNJPA_04320.
- PRPP + XAN -> PPi + H+ + XMP in the cytosol. XMP:pyrophosphate phosphoribosyltransferase (EC 2.4.2.22), encoded by BPNJPA_02935 or BPNJPA_14495.
- H2O + H+ + Deoxyadenosine -> NH3 + Deoxyinosine in the cytosol. Deoxyadenosine aminohydrolase (EC 3.5.4.4), encoded by BPNJPA_00375.
- PRPP + Mercaptopurine <-> PPi + 6-Thioinosine 5'-monophosphate in the cytosol. 6-thioinosine 5'-monophosphate:diphosphate phospho-D-ribosyltransferase (EC 2.4.2.8), encoded by BPNJPA_02935.
- PRPP + 6-Methylmercaptopurine -> PPi + 6-Methylthioinosine-5'-monophosphate in the cytosol. 6-methylthiopurine 5'-monophosphate ribonucleotide:diphosphate phospho-D-ribosyltransferase (EC 2.4.2.8), encoded by BPNJPA_02935.
- PRPP + Thioguanine <-> PPi + 6-Thioguanosine monophosphate in the cytosol. 6-thioguanosine monophosphate:diphosphate phospho-D-ribosyltransferase (EC 2.4.2.8), encoded by BPNJPA_02935.

Subsystem: adenine and adenosine salvage III